# Metabolic pathways - Pantoea sp. X85 (part 3 of 7)
KEGG pathway pane01100
Organism: Pantoea sp. X85 (Prokaryotes > Bacteria > Enterobacteria > Pantoea)
The steps and any description are KEGG's general ones. This genome's genes are matched to them by orthology.
Only part of this genome's gene assignments is listed here.

## Citrate cycle, second carbon oxidation, 2-oxoglutarate => oxaloacetate (module M00011, complete in this genome)
(4) Succinyl-CoA <=> Succinate. ATP + Succinate + CoA <=> ADP + Orthophosphate + Succinyl-CoA (R00405, EC 6.2.1.5). Catalysed by succinyl-CoA synthetase alpha subunit: sucD (P6287_05895); succinyl-CoA synthetase beta subunit: sucC (P6287_05890).
(5) Succinate <=> Fumarate. Quinone + Succinate <=> Hydroquinone + Fumarate (R02164, EC 1.3.5.1). Catalysed by succinate dehydrogenase flavoprotein subunit: sdhA (P6287_05870); succinate dehydrogenase iron-sulfur subunit: P6287_05875; succinate dehydrogenase cytochrome b subunit: sdhC (P6287_05860); succinate dehydrogenase membrane anchor subunit: sdhD (P6287_05865).
(6) Fumarate <=> (S)-Malate. (S)-Malate <=> Fumarate + H2O (R01082, EC 4.2.1.2). Catalysed by fumarate hydratase, class I: fumA (P6287_08000); fumarate hydratase, class II: fumC (P6287_08890).
(7) (S)-Malate <=> Oxaloacetate. (S)-Malate + NAD+ <=> Oxaloacetate + NADH + H+ (R00342, EC 1.1.1.37). Catalysed by malate dehydrogenase: mdh (P6287_17215). Alternatively: (S)-Malate + Quinone <=> Oxaloacetate + Hydroquinone (R00361, EC 1.1.5.4). Catalysed by malate dehydrogenase (quinone): mqo (P6287_18520), mqo (P6287_21810).

## Pyridoxal phosphate biosynthesis, erythrose-4P => pyridoxal-P (module M00124, complete in this genome)
(1) D-Erythrose 4-phosphate <=> 4-Phospho-D-erythronate. D-Erythrose 4-phosphate + NAD+ + H2O <=> 4-Phospho-D-erythronate + NADH + H+ (R01825, EC 1.2.1.72). Catalysed by D-erythrose 4-phosphate dehydrogenase: epd (P6287_15785).
(2) 4-Phospho-D-erythronate <=> 2-Oxo-3-hydroxy-4-phosphobutanoate. 4-Phospho-D-erythronate + NAD+ <=> 2-Oxo-3-hydroxy-4-phosphobutanoate + NADH + H+ (R04210, EC 1.1.1.290). Catalysed by erythronate-4-phosphate dehydrogenase: pdxB (P6287_13215).
(3) 2-Oxo-3-hydroxy-4-phosphobutanoate <=> O-Phospho-4-hydroxy-L-threonine. O-Phospho-4-hydroxy-L-threonine + 2-Oxoglutarate <=> 2-Oxo-3-hydroxy-4-phosphobutanoate + L-Glutamate (R05085, EC 2.6.1.52). Catalysed by phosphoserine aminotransferase: serC (P6287_06820).
(4) O-Phospho-4-hydroxy-L-threonine <=> 2-Amino-3-oxo-4-phosphonooxybutyrate. O-Phospho-4-hydroxy-L-threonine + NAD+ <=> 2-Amino-3-oxo-4-phosphonooxybutyrate + NADH + H+ (R05681, EC 1.1.1.262). Catalysed by 4-hydroxythreonine-4-phosphate dehydrogenase: pdxA (P6287_03400).
(5) 2-Amino-3-oxo-4-phosphonooxybutyrate <=> 3-Amino-2-oxopropyl phosphate. 2-Amino-3-oxo-4-phosphonooxybutyrate <=> 3-Amino-2-oxopropyl phosphate + CO2 (R07406, EC 1.1.1.262). Catalysed by 4-hydroxythreonine-4-phosphate dehydrogenase: pdxA.
(6) 3-Amino-2-oxopropyl phosphate <=> Pyridoxine phosphate. 3-Amino-2-oxopropyl phosphate + 1-Deoxy-D-xylulose 5-phosphate <=> Pyridoxine phosphate + Orthophosphate + 2 H2O (R05838, EC 2.6.99.2). Catalysed by pyridoxine 5-phosphate synthase: pdxJ (P6287_14560).
(7) Pyridoxine phosphate <=> Pyridoxal phosphate. Reaction R00278.

## Trehalose biosynthesis, D-glucose-1P => trehalose (module M00565, complete in this genome)
(1) D-Glucose 1-phosphate <=> ADP-glucose. ATP + D-Glucose 1-phosphate <=> Diphosphate + ADP-glucose (R00948, EC 2.7.7.27). Catalysed by glucose-1-phosphate adenylyltransferase: glgC (P6287_01350).
(2) ADP-glucose <=> Amylose. ADP-glucose + Amylose <=> ADP + Amylose (R02421, EC 2.4.1.21). Catalysed by starch synthase: glgA (P6287_01355).
(3) Amylose <=> Starch (R02110, EC 2.4.1.18). Catalysed by 1,4-alpha-glucan branching enzyme: glgB (P6287_01340).
(4) Starch <=> Maltodextrin. Starch + n H2O <=> (n+1) Maltodextrin (R11261, EC 3.2.1.68). Catalysed by isoamylase: glgX (P6287_20680).
(5) Maltodextrin <=> 1-alpha-D-[(1->4)-alpha-D-Glucosyl](n-1)-alpha-D-glucopyranoside (R01824, EC 5.4.99.15). Catalysed by (1->4)-alpha-D-glucan 1-alpha-D-glucosylmutase: treY (P6287_20685).
(6) 1-alpha-D-[(1->4)-alpha-D-Glucosyl](n-1)-alpha-D-glucopyranoside <=> alpha,alpha-Trehalose. 1-alpha-D-[(1->4)-alpha-D-Glucosyl](n-1)-alpha-D-glucopyranoside + H2O <=> alpha,alpha-Trehalose + Maltodextrin (R11256, EC 3.2.1.141). Catalysed by maltooligosyltrehalose trehalohydrolase: treZ (P6287_20690).

## Pyrimidine deoxyribonucleotide biosynthesis, UDP => dTTP (module M00938, complete in this genome)
(1) UDP <=> dUDP. Reaction R02018 (nrdA, nrdE, nrdB, nrdF), as in step 7 of module M00053.
(2) dUDP <=> dUTP. Reaction R02331 (ndk), as in step 8 of module M00053.
(3) dUTP <=> dUMP. dUTP + H2O <=> dUMP + Diphosphate (R02100, EC 3.6.1.23). Catalysed by dUTP diphosphatase: dut (P6287_19065).
(4) dUMP <=> dTMP. dUMP + 5,10-Methylenetetrahydrofolate <=> Dihydrofolate + dTMP (R02101, EC 2.1.1.45). Catalysed by thymidylate synthase: thyA (P6287_15460).
(5) dTMP <=> dTDP. ATP + dTMP <=> ADP + dTDP (R02094, EC 2.7.4.9). Catalysed by dTMP kinase: tmk (P6287_07645).
(6) dTDP <=> dTTP. ATP + dTDP <=> ADP + dTTP (R02093, EC 2.7.4.6). Catalysed by nucleoside-diphosphate kinase: ndk.

## Shikimate pathway, phosphoenolpyruvate + erythrose-4P => chorismate (module M00022, complete in this genome)
(1) Phosphoenolpyruvate + D-Erythrose 4-phosphate <=> 2-Dehydro-3-deoxy-D-arabino-heptonate 7-phosphate. Reaction R01826.
(2) 2-Dehydro-3-deoxy-D-arabino-heptonate 7-phosphate <=> 3-Dehydroquinate. 2-Dehydro-3-deoxy-D-arabino-heptonate 7-phosphate <=> 3-Dehydroquinate + Orthophosphate (R03083, EC 4.2.3.4). Catalysed by 3-dehydroquinate synthase: aroB (P6287_17870).
(3) 3-Dehydroquinate <=> 3-Dehydroshikimate. Reaction R03084.
(4) 3-Dehydroshikimate <=> Shikimate. Shikimate + NADP+ <=> 3-Dehydroshikimate + NADPH + H+ (R02413, EC 1.1.1.25). Catalysed by shikimate dehydrogenase: aroE (P6287_17425).
(5) Shikimate <=> Shikimate 3-phosphate. ATP + Shikimate <=> ADP + Shikimate 3-phosphate (R02412, EC 2.7.1.71). Catalysed by shikimate kinase: aroL (P6287_04640), aroK (P6287_17875).
(6) Shikimate 3-phosphate <=> 5-O-(1-Carboxyvinyl)-3-phosphoshikimate. Phosphoenolpyruvate + Shikimate 3-phosphate <=> Orthophosphate + 5-O-(1-Carboxyvinyl)-3-phosphoshikimate (R03460, EC 2.5.1.19). Catalysed by 3-phosphoshikimate 1-carboxyvinyltransferase: aroA (P6287_06825).
(7) 5-O-(1-Carboxyvinyl)-3-phosphoshikimate <=> Chorismate. 5-O-(1-Carboxyvinyl)-3-phosphoshikimate <=> Chorismate + Orthophosphate (R01714, EC 4.2.3.5). Catalysed by chorismate synthase: aroC (P6287_13270).

## Riboflavin biosynthesis, plants and bacteria, GTP => riboflavin/FMN/FAD (module M00125, complete in this genome)
(1) GTP <=> 2,5-Diamino-6-(5-phospho-D-ribosylamino)pyrimidin-4(3H)-one. GTP + 4 H2O <=> Formate + 2,5-Diamino-6-(5-phospho-D-ribosylamino)pyrimidin-4(3H)-one + 2 Orthophosphate (R00425, EC 3.5.4.25). Catalysed by GTP cyclohydrolase II: ribA (P6287_10250).
(2) 2,5-Diamino-6-(5-phospho-D-ribosylamino)pyrimidin-4(3H)-one <=> 5-Amino-6-(5'-phosphoribosylamino)uracil. 2,5-Diamino-6-(5-phospho-D-ribosylamino)pyrimidin-4(3H)-one + H2O <=> 5-Amino-6-(5'-phosphoribosylamino)uracil + Ammonia (R03459, EC 3.5.4.26). Catalysed by diaminohydroxyphosphoribosylaminopyrimidine deaminase / 5-amino-6-(5-phosphoribosylamino)uracil reductase: ribD (P6287_04815).
(3) 5-Amino-6-(5'-phosphoribosylamino)uracil <=> 5-Amino-6-(5'-phospho-D-ribitylamino)uracil. 5-Amino-6-(5'-phospho-D-ribitylamino)uracil + NADP+ <=> 5-Amino-6-(5'-phosphoribosylamino)uracil + NADPH + H+ (R03458, EC 1.1.1.193). Catalysed by diaminohydroxyphosphoribosylaminopyrimidine deaminase / 5-amino-6-(5-phosphoribosylamino)uracil reductase: ribD.
(4) 5-Amino-6-(5'-phospho-D-ribitylamino)uracil <=> 5-Amino-6-(1-D-ribitylamino)uracil. 5-Amino-6-(5'-phospho-D-ribitylamino)uracil + H2O <=> 5-Amino-6-(1-D-ribitylamino)uracil + Orthophosphate (R07280, EC 3.1.3.104). Catalysed by FMN hydrolase / 5-amino-6-(5-phospho-D-ribitylamino)uracil phosphatase: yigB (P6287_00875).
(5) New starting compound: D-Ribulose 5-phosphate <=> L-3,4-Dihydroxybutan-2-one 4-phosphate. D-Ribulose 5-phosphate <=> L-3,4-Dihydroxybutan-2-one 4-phosphate + Formate (R07281, EC 4.1.99.12). Catalysed by 3,4-dihydroxy 2-butanone 4-phosphate synthase: ribB (P6287_16595).
(6) 5-Amino-6-(1-D-ribitylamino)uracil + L-3,4-Dihydroxybutan-2-one 4-phosphate <=> 6,7-Dimethyl-8-(D-ribityl)lumazine. Reaction R04457.
(7) 6,7-Dimethyl-8-(D-ribityl)lumazine <=> Riboflavin. Reaction R00066.
(8) Riboflavin <=> FMN. Reaction R00549.
(9) FMN <=> FAD. Reaction R00161.

## Pyrimidine ribonucleotide biosynthesis, UMP => UDP/UTP,CDP/CTP (module M00052, complete in this genome)
(1) UMP <=> UDP. ATP + UMP <=> ADP + UDP (R00158, EC 2.7.4.22). Catalysed by uridylate kinase: pyrH (P6287_03925).
(2) UDP <=> UTP. ATP + UDP <=> ADP + UTP (R00156, EC 2.7.4.6). Catalysed by nucleoside-diphosphate kinase: ndk.
(3) UTP <=> CTP. ATP + UTP + Ammonia <=> ADP + Orthophosphate + CTP (R00571, EC 6.3.4.2). Catalysed by CTP synthase: pyrG (P6287_15260). Alternatively: ATP + UTP + L-Glutamine + H2O <=> ADP + Orthophosphate + CTP + L-Glutamate (R00573, EC 6.3.4.2). Catalysed by CTP synthase: pyrG.
(4) CTP <=> CDP. ATP + CDP <=> ADP + CTP (R00570, EC 2.7.4.6). Catalysed by nucleoside-diphosphate kinase: ndk.

## ADP-LDmanHep biosynthesis, sedoheptulose-7P => ADP-LDmanHep (module M00064, complete in this genome)
(1) Sedoheptulose 7-phosphate <=> D-glycero-beta-D-manno-Heptose 7-phosphate (R05645, EC 5.3.1.28). Catalysed by D-sedoheptulose 7-phosphate isomerase: lpcA (P6287_04310).
(2) D-glycero-beta-D-manno-Heptose 7-phosphate <=> D-glycero-beta-D-manno-Heptose 1,7-bisphosphate. ATP + D-glycero-beta-D-manno-Heptose 7-phosphate <=> ADP + D-glycero-beta-D-manno-Heptose 1,7-bisphosphate (R05646, EC 2.7.1.167). Catalysed by D-beta-D-heptose 7-phosphate kinase / D-beta-D-heptose 1-phosphate adenosyltransferase: hldE (P6287_16605).
(3) D-glycero-beta-D-manno-Heptose 1,7-bisphosphate <=> D-glycero-beta-D-manno-Heptose 1-phosphate. D-glycero-beta-D-manno-Heptose 1,7-bisphosphate + H2O <=> D-glycero-beta-D-manno-Heptose 1-phosphate + Orthophosphate (R05647, EC 3.1.3.82). Catalysed by D-glycero-D-manno-heptose 1,7-bisphosphate phosphatase: gmhB (P6287_04065).
(4) D-glycero-beta-D-manno-Heptose 1-phosphate <=> ADP-D-glycero-beta-D-manno-heptose. ATP + D-glycero-beta-D-manno-Heptose 1-phosphate <=> Diphosphate + ADP-D-glycero-beta-D-manno-heptose (R05644, EC 2.7.7.70). Catalysed by D-beta-D-heptose 7-phosphate kinase / D-beta-D-heptose 1-phosphate adenosyltransferase: hldE.
(5) ADP-D-glycero-beta-D-manno-heptose <=> ADP-L-glycero-beta-D-manno-heptose (R05176, EC 5.1.3.20). Catalysed by ADP-L-glycero-D-manno-heptose 6-epimerase: rfaD (P6287_18980).

## Glyoxylate cycle (module M00012, complete in this genome)
(1) Acetyl-CoA + Oxaloacetate <=> Citrate. Reaction R00351.
(2) Citrate <=> cis-Aconitate. Citrate <=> cis-Aconitate + H2O (R01325, EC 4.2.1.3). Catalysed by aconitate hydratase 2 / 2-methylisocitrate dehydratase: acnB (P6287_03695); aconitate hydratase A / 2-methylisocitrate dehydratase: acnA (P6287_10255).
(3) cis-Aconitate <=> Isocitrate. Isocitrate <=> cis-Aconitate + H2O (R01900, EC 4.2.1.3). Catalysed by aconitate hydratase 2 / 2-methylisocitrate dehydratase: acnB; aconitate hydratase A / 2-methylisocitrate dehydratase: acnA.
(4) Isocitrate <=> Glyoxylate. Isocitrate <=> Succinate + Glyoxylate (R00479, EC 4.1.3.1). Catalysed by isocitrate/methylisocitrate lyase: aceA (P6287_01270).
(5) Acetyl-CoA + Glyoxylate <=> (S)-Malate. (S)-Malate + CoA <=> Acetyl-CoA + H2O + Glyoxylate (R00472, EC 2.3.3.9). Catalysed by malate synthase: aceB (P6287_01265).
(6) (S)-Malate <=> Oxaloacetate. Reaction R00342 (mdh), as in step 7 of module M00011.

## NAD biosynthesis, aspartate => quinolinate => NAD (module M00115, complete in this genome)
(1) L-Aspartate <=> Iminoaspartate. L-Aspartate + Oxygen <=> Iminoaspartate + Hydrogen peroxide (R00481, EC 1.4.3.16). Catalysed by L-aspartate oxidase: nadB (P6287_14610).
(2) Iminoaspartate <=> Quinolinate. Quinolinate + 2 H2O + Orthophosphate <=> Iminoaspartate + Glycerone phosphate (R04292, EC 2.5.1.72). Catalysed by quinolinate synthase: nadA (P6287_05980).
(3) Quinolinate <=> Nicotinate D-ribonucleotide. Nicotinate D-ribonucleotide + Diphosphate + CO2 <=> Quinolinate + 5-Phospho-alpha-D-ribose 1-diphosphate (R03348, EC 2.4.2.19). Catalysed by nicotinate-nucleotide pyrophosphorylase (carboxylating): nadC (P6287_03635).
(4) Nicotinate D-ribonucleotide <=> Deamino-NAD+. ATP + Nicotinate D-ribonucleotide <=> Diphosphate + Deamino-NAD+ (R03005, EC 2.7.7.1, 2.7.7.18). Catalysed by nicotinate-nucleotide adenylyltransferase: nadD (P6287_05615); HTH-type transcriptional regulator, transcriptional repressor of NAD biosynthesis genes: nadR (P6287_03150).
(5) Deamino-NAD+ <=> NAD+. ATP + Deamino-NAD+ + Ammonia <=> AMP + Diphosphate + NAD+ (R00189, EC 6.3.1.5). Catalysed by NAD+ synthase: nadE (P6287_08365).

## Biotin biosynthesis, pimeloyl-ACP/CoA => biotin (module M00123, complete in this genome)
(1) Pimeloyl-[acyl-carrier protein] <=> 8-Amino-7-oxononanoate. Pimeloyl-[acyl-carrier protein] + L-Alanine <=> 8-Amino-7-oxononanoate + Acyl-carrier protein + CO2 (R10124, EC 2.3.1.47). Catalysed by 8-amino-7-oxononanoate synthase: bioF (P6287_06090).
(2) New starting compound: Pimeloyl-CoA <=> 8-Amino-7-oxononanoate. Pimeloyl-CoA + L-Alanine <=> 8-Amino-7-oxononanoate + CoA + CO2 (R03210, EC 2.3.1.47). Catalysed by 8-amino-7-oxononanoate synthase: bioF.
(3) 8-Amino-7-oxononanoate <=> 7,8-Diaminononanoate. S-Adenosyl-L-methionine + 8-Amino-7-oxononanoate <=> S-Adenosyl-4-methylthio-2-oxobutanoate + 7,8-Diaminononanoate (R03231, EC 2.6.1.62). Catalysed by adenosylmethionine---8-amino-7-oxononanoate aminotransferase: bioA (P6287_06080).
(4) 7,8-Diaminononanoate <=> Dethiobiotin. ATP + 7,8-Diaminononanoate + CO2 <=> ADP + Orthophosphate + Dethiobiotin (R03182, EC 6.3.3.3). Catalysed by dethiobiotin synthetase: bioD (P6287_06100), bioD (P6287_09760).
(5) Dethiobiotin <=> Biotin. Dethiobiotin + Sulfur donor + 2 S-Adenosyl-L-methionine + 2 e- + 2 H+ <=> Biotin + 2 L-Methionine + 2 5'-Deoxyadenosine (R01078, EC 2.8.1.6). Catalysed by biotin synthase: bioB (P6287_06085).

## Arginine succinyltransferase pathway, arginine => glutamate (module M00879, complete in this genome)
(1) L-Arginine <=> N2-Succinyl-L-arginine. Succinyl-CoA + L-Arginine <=> CoA + N2-Succinyl-L-arginine (R00832, EC 2.3.1.109). Catalysed by arginine N-succinyltransferase: astA (P6287_08335).
(2) N2-Succinyl-L-arginine <=> N2-Succinyl-L-ornithine. N2-Succinyl-L-arginine + 2 H2O <=> N2-Succinyl-L-ornithine + CO2 + 2 Ammonia (R04189, EC 3.5.3.23). Catalysed by succinylarginine dihydrolase: astB (P6287_08345).
(3) N2-Succinyl-L-ornithine <=> N-Succinyl-L-glutamate 5-semialdehyde. N2-Succinyl-L-ornithine + 2-Oxoglutarate <=> N-Succinyl-L-glutamate 5-semialdehyde + L-Glutamate (R04217, EC 2.6.1.81). Catalysed by succinylornithine aminotransferase: P6287_08330.
(4) N-Succinyl-L-glutamate 5-semialdehyde <=> N-Succinyl-L-glutamate. N-Succinyl-L-glutamate 5-semialdehyde + NAD+ + H2O <=> N-Succinyl-L-glutamate + NADH + H+ (R05049, EC 1.2.1.71). Catalysed by succinylglutamic semialdehyde dehydrogenase: astD (P6287_08340).
(5) N-Succinyl-L-glutamate <=> L-Glutamate. N-Succinyl-L-glutamate + H2O <=> L-Glutamate + Succinate (R00411, EC 3.5.1.96). Catalysed by succinylglutamate desuccinylase: astE (P6287_08350).

## Ornithine biosynthesis, glutamate => ornithine (module M00028, complete in this genome)
(1) L-Glutamate <=> N-Acetyl-L-glutamate. Acetyl-CoA + L-Glutamate <=> CoA + N-Acetyl-L-glutamate (R00259, EC 2.3.1.1). Catalysed by amino-acid N-acetyltransferase: argA (P6287_15415).
(2) N-Acetyl-L-glutamate <=> N-Acetyl-L-glutamate 5-phosphate. ATP + N-Acetyl-L-glutamate <=> ADP + N-Acetyl-L-glutamate 5-phosphate (R02649, EC 2.7.2.8). Catalysed by acetylglutamate kinase: argB (P6287_18710).
(3) N-Acetyl-L-glutamate 5-phosphate <=> N-Acetyl-L-glutamate 5-semialdehyde. N-Acetyl-L-glutamate 5-semialdehyde + Orthophosphate + NADP+ <=> N-Acetyl-L-glutamate 5-phosphate + NADPH + H+ (R03443, EC 1.2.1.38). Catalysed by N-acetyl-gamma-glutamyl-phosphate reductase: argC (P6287_18715).
(4) N-Acetyl-L-glutamate 5-semialdehyde <=> N-Acetylornithine. N-Acetylornithine + 2-Oxoglutarate <=> N-Acetyl-L-glutamate 5-semialdehyde + L-Glutamate (R02283, EC 2.6.1.11). Catalysed by acetylornithine/N-succinyldiaminopimelate aminotransferase: P6287_17775.
(5) N-Acetylornithine <=> L-Ornithine. Reaction R00669 or R02282.

## CMP-KDO biosynthesis, ribulose-5P => CMP-KDO (module M00063, complete in this genome)
(1) D-Ribulose 5-phosphate <=> D-Arabinose 5-phosphate. D-Arabinose 5-phosphate <=> D-Ribulose 5-phosphate (R01530, EC 5.3.1.13). Catalysed by arabinose-5-phosphate isomerase: kdsD (P6287_02335).
(2) D-Arabinose 5-phosphate <=> 3-Deoxy-D-manno-octulosonate 8-phosphate. 3-Deoxy-D-manno-octulosonate 8-phosphate + Orthophosphate <=> Phosphoenolpyruvate + D-Arabinose 5-phosphate + H2O (R03254, EC 2.5.1.55). Catalysed by 2-dehydro-3-deoxyphosphooctonate aldolase (KDO 8-P synthase): kdsA (P6287_11170).
(3) 3-Deoxy-D-manno-octulosonate 8-phosphate <=> 3-Deoxy-D-manno-octulosonate. 3-Deoxy-D-manno-octulosonate 8-phosphate + H2O <=> 3-Deoxy-D-manno-octulosonate + Orthophosphate (R03350, EC 3.1.3.45). Catalysed by 3-deoxy-D-manno-octulosonate 8-phosphate phosphatase (KDO 8-P phosphatase): kdsC (P6287_02330).
(4) 3-Deoxy-D-manno-octulosonate <=> CMP-3-deoxy-D-manno-octulosonate. CTP + 3-Deoxy-D-manno-octulosonate <=> Diphosphate + CMP-3-deoxy-D-manno-octulosonate (R03351, EC 2.7.7.38). Catalysed by 3-deoxy-manno-octulosonate cytidylyltransferase (CMP-KDO synthetase): kdsB (P6287_06870).

## Glycine cleavage system (module M00621, complete in this genome)
(1) Glycine + Lipoylprotein <=> [Protein]-S8-aminomethyldihydrolipoyllysine + CO2 (R03425, EC 1.4.4.2). Catalysed by glycine cleavage system P protein (glycine dehydrogenase): gcvP (P6287_15680).
(2) [Protein]-S8-aminomethyldihydrolipoyllysine + Tetrahydrofolate <=> Dihydrolipoylprotein + 5,10-Methylenetetrahydrofolate + Ammonia (R04125, EC 2.1.2.10). Catalysed by glycine cleavage system T protein (aminomethyltransferase): gcvT (P6287_15690).
(3) Dihydrolipoylprotein <=> Lipoylprotein. Dihydrolipoylprotein + NAD+ <=> Lipoylprotein + NADH + H+ (R03815, EC 1.8.1.4). Catalysed by dihydrolipoyl dehydrogenase: lpdA.
(4) From the substrate of step 2: Glycine + Tetrahydrofolate <=> Ammonia + 5,10-Methylenetetrahydrofolate. Glycine + Tetrahydrofolate + NAD+ <=> 5,10-Methylenetetrahydrofolate + Ammonia + CO2 + NADH + H+ (R01221, EC 1.4.1.27). Catalysed by glycine cleavage system P protein (glycine dehydrogenase): gcvP; dihydrolipoyl dehydrogenase: lpdA; glycine cleavage system T protein (aminomethyltransferase): gcvT; glycine cleavage system H protein: gcvH (P6287_15685).

## Galactose degradation, Leloir pathway, galactose => alpha-D-glucose-1P (module M00632, complete in this genome)
(1) D-Galactose <=> alpha-D-Galactose (R10619, EC 5.1.3.3). Catalysed by aldose 1-epimerase: galM (P6287_06020).
(2) alpha-D-Galactose <=> alpha-D-Galactose 1-phosphate. ATP + alpha-D-Galactose <=> ADP + alpha-D-Galactose 1-phosphate (R01092, EC 2.7.1.6). Catalysed by galactokinase: galK (P6287_06025).
(3) alpha-D-Galactose 1-phosphate + UDP-glucose <=> UDP-alpha-D-galactose + D-Glucose 1-phosphate. UDP-glucose + alpha-D-Galactose 1-phosphate <=> D-Glucose 1-phosphate + UDP-alpha-D-galactose (R00955, EC 2.7.7.12). Catalysed by UDPglucose--hexose-1-phosphate uridylyltransferase: galT (P6287_06030).
(4) UDP-alpha-D-galactose <=> UDP-glucose. UDP-glucose <=> UDP-alpha-D-galactose (R00291, EC 5.1.3.2). Catalysed by UDP-glucose 4-epimerase: galE (P6287_12355), galE (P6287_12590).

## Und-P-alpha-L-Ara4N biosynthesis, UDP-Glc => UDP-L-Ara4FN => Und-P-alpha-L-Ara4N (module M00761, complete in this genome)
(1) UDP-glucose <=> UDP-glucuronate. UDP-glucose + H2O + 2 NAD+ <=> UDP-glucuronate + 2 NADH + 2 H+ (R00286, EC 1.1.1.22). Catalysed by UDPglucose 6-dehydrogenase: P6287_10455.
(2) UDP-glucuronate <=> UDP-L-Ara4O. Reaction R07658.
(3) UDP-L-Ara4O <=> UDP-L-Ara4N. UDP-L-Ara4O + L-Glutamate <=> UDP-L-Ara4N + 2-Oxoglutarate (R07659, EC 2.6.1.87). Catalysed by UDP-4-amino-4-deoxy-L-arabinose-oxoglutarate aminotransferase: arnB (P6287_21350).
(4) UDP-L-Ara4N <=> UDP-L-Ara4FN. Reaction R07660.
(5) UDP-L-Ara4FN <=> Undecaprenyl phosphate alpha-L-Ara4FN. UDP-L-Ara4FN + di-trans,poly-cis-Undecaprenyl phosphate <=> Undecaprenyl phosphate alpha-L-Ara4FN + UDP (R07661, EC 2.4.2.53). Catalysed by undecaprenyl-phosphate 4-deoxy-4-formamido-L-arabinose transferase: arnC (P6287_21355).
(6) Undecaprenyl phosphate alpha-L-Ara4FN <=> Undecaprenyl phosphate alpha-L-Ara4N. Undecaprenyl phosphate alpha-L-Ara4FN + H2O <=> Undecaprenyl phosphate alpha-L-Ara4N + Formate (R07662, EC 3.5.1.-). Catalysed by undecaprenyl phosphate-alpha-L-ara4FN deformylase: arnD (P6287_21365).

## Leucine biosynthesis, 2-oxoisovalerate => 2-oxoisocaproate (module M00432, complete in this genome)
(1) 3-Methyl-2-oxobutanoic acid + Acetyl-CoA <=> alpha-Isopropylmalate. alpha-Isopropylmalate + CoA <=> Acetyl-CoA + 3-Methyl-2-oxobutanoic acid + H2O (R01213, EC 2.3.3.13). Catalysed by 2-isopropylmalate synthase: leuA (P6287_03480), leuA (P6287_09010).
(2) alpha-Isopropylmalate => (2R,3S)-3-Isopropylmalate. alpha-Isopropylmalate <=> 2-Isopropylmaleate + H2O (R03968, EC 4.2.1.33). Catalysed by 3-isopropylmalate/(R)-2-methylmalate dehydratase large subunit: leuC (P6287_03470), leuC (P6287_21805); 3-isopropylmalate/(R)-2-methylmalate dehydratase small subunit: leuD (P6287_03465), leuD (P6287_21800). Then: (2R,3S)-3-Isopropylmalate <=> 2-Isopropylmaleate + H2O (R04001, EC 4.2.1.33). Catalysed by 3-isopropylmalate/(R)-2-methylmalate dehydratase large subunit: leuC; 3-isopropylmalate/(R)-2-methylmalate dehydratase small subunit: leuD.
(3) (2R,3S)-3-Isopropylmalate <=> 4-Methyl-2-oxopentanoate. (2R,3S)-3-Isopropylmalate + NAD+ <=> (2S)-2-Isopropyl-3-oxosuccinate + NADH + H+ (R04426, EC 1.1.1.85). Catalysed by 3-isopropylmalate dehydrogenase: leuB (P6287_03475). Then: 4-Methyl-2-oxopentanoate + CO2 <=> (2S)-2-Isopropyl-3-oxosuccinate (R01652). Non-enzymatic.

## Lipoic acid biosynthesis, plants and bacteria, octanoyl-ACP => dihydrolipoyl-E2/H (module M00881, complete in this genome)
(1) Octanoyl-[acp] <=> [Lipoyl-carrier protein E2]-N6-octanoyl-L-lysine. Octanoyl-[acp] + Lipoyl-carrier protein E2 <=> [Lipoyl-carrier protein E2]-N6-octanoyl-L-lysine + Acyl-carrier protein (R12427, EC 2.3.1.181). Catalysed by lipoyl(octanoyl) transferase: lipB (P6287_05575).
(2) [Lipoyl-carrier protein E2]-N6-octanoyl-L-lysine <=> Enzyme N6-(dihydrolipoyl)lysine. [Lipoyl-carrier protein E2]-N6-octanoyl-L-lysine + [Fe-S] cluster scaffold protein carrying a [4Fe-4S]2+ cluster + 2 S-Adenosyl-L-methionine + 2 Reduced [2Fe-2S] ferredoxin + 8 H+ <=> Enzyme N6-(dihydrolipoyl)lysine + [Fe-S] cluster scaffold protein + 2 Hydrogen sulfide + 4 Fe2+ + 2 L-Methionine + 2 5'-Deoxyadenosine + 2 Oxidized [2Fe-2S] ferredoxin (R12423, EC 2.8.1.8). Catalysed by lipoyl synthase: lipA (P6287_05570).
(3) From the substrate of step 1: Octanoyl-[acp] <=> [Glycine cleavage system H]-N6-octanoyl-L-lysine. Octanoyl-[acp] + Glycine cleavage system H <=> [Glycine cleavage system H]-N6-octanoyl-L-lysine + Acyl-carrier protein (R12428, EC 2.3.1.181). Catalysed by lipoyl(octanoyl) transferase: lipB.
(4) [Glycine cleavage system H]-N6-octanoyl-L-lysine <=> Dihydrolipoylprotein. [Glycine cleavage system H]-N6-octanoyl-L-lysine + [Fe-S] cluster scaffold protein carrying a [4Fe-4S]2+ cluster + 2 S-Adenosyl-L-methionine + 2 Reduced [2Fe-2S] ferredoxin + 8 H+ <=> Dihydrolipoylprotein + [Fe-S] cluster scaffold protein + 2 Hydrogen sulfide + 4 Fe2+ + 2 L-Methionine + 2 5'-Deoxyadenosine + 2 Oxidized [2Fe-2S] ferredoxin (R12424, EC 2.8.1.8). Catalysed by lipoyl synthase: lipA.

## Thiamine salvage pathway, HMP/HET => TMP (module M00899, complete in this genome)
(1) 5-(2-Hydroxyethyl)-4-methylthiazole <=> 4-Methyl-5-(2-phosphooxyethyl)thiazole. ATP + 5-(2-Hydroxyethyl)-4-methylthiazole <=> ADP + 4-Methyl-5-(2-phosphooxyethyl)thiazole (R04448, EC 2.7.1.50). Catalysed by hydroxyethylthiazole kinase: thiM (P6287_12570).
(2) New starting compound: 4-Amino-5-hydroxymethyl-2-methylpyrimidine <=> 4-Amino-2-methyl-5-(phosphooxymethyl)pyrimidine. ATP + 4-Amino-5-hydroxymethyl-2-methylpyrimidine <=> ADP + 4-Amino-2-methyl-5-(phosphooxymethyl)pyrimidine (R03471, EC 2.7.1.49). Catalysed by hydroxymethylpyrimidine/phosphomethylpyrimidine kinase: thiD (P6287_12565).
(3) 4-Amino-2-methyl-5-(phosphooxymethyl)pyrimidine <=> 4-Amino-5-hydroxymethyl-2-methylpyrimidine diphosphate. ATP + 4-Amino-2-methyl-5-(phosphooxymethyl)pyrimidine <=> ADP + 4-Amino-5-hydroxymethyl-2-methylpyrimidine diphosphate (R04509, EC 2.7.4.7). Catalysed by hydroxymethylpyrimidine/phosphomethylpyrimidine kinase: thiD.
(4) 4-Amino-5-hydroxymethyl-2-methylpyrimidine diphosphate + 4-Methyl-5-(2-phosphooxyethyl)thiazole <=> Thiamin monophosphate. 4-Amino-5-hydroxymethyl-2-methylpyrimidine diphosphate + 4-Methyl-5-(2-phosphooxyethyl)thiazole <=> Diphosphate + Thiamin monophosphate (R03223, EC 2.5.1.3). Catalysed by thiamine-phosphate pyrophosphorylase: thiE (P6287_01180).

## Serine biosynthesis, glycerate-3P => serine (module M00020, complete in this genome)
(1) 3-Phospho-D-glycerate <=> 3-Phosphonooxypyruvate. 3-Phospho-D-glycerate + NAD+ <=> 3-Phosphonooxypyruvate + NADH + H+ (R01513, EC 1.1.1.95). Catalysed by D-3-phosphoglycerate dehydrogenase / 2-oxoglutarate reductase: P6287_03710.
(2) 3-Phosphonooxypyruvate <=> O-Phospho-L-serine. O-Phospho-L-serine + 2-Oxoglutarate <=> 3-Phosphonooxypyruvate + L-Glutamate (R04173, EC 2.6.1.52). Catalysed by phosphoserine aminotransferase: serC.
(3) O-Phospho-L-serine <=> L-Serine. O-Phospho-L-serine + H2O <=> L-Serine + Orthophosphate (R00582, EC 3.1.3.3). Catalysed by phosphoserine phosphatase: serB (P6287_03140).

## Phenylalanine biosynthesis, chorismate => phenylpyruvate => phenylalanine (module M00024, complete in this genome)
(1) Chorismate <=> Prephenate (R01715, EC 5.4.99.5). Catalysed by chorismate mutase / prephenate dehydratase: pheA (P6287_15000); chorismate mutase / prephenate dehydrogenase: tyrA (P6287_15005).
(2) Prephenate <=> Phenylpyruvate. Prephenate <=> Phenylpyruvate + H2O + CO2 (R01373, EC 4.2.1.51). Catalysed by chorismate mutase / prephenate dehydratase: pheA.
(3) Phenylpyruvate <=> L-Phenylalanine. L-Phenylalanine + 2-Oxoglutarate <=> Phenylpyruvate + L-Glutamate (R00694, EC 2.6.1.57, 2.6.1.9). Catalysed by histidinol-phosphate aminotransferase: hisC; aromatic-amino-acid transaminase: P6287_01640.

## Tyrosine biosynthesis, chorismate => HPP => tyrosine (module M00025, complete in this genome)
(1) Chorismate <=> Prephenate. Reaction R01715 (pheA, tyrA), as in step 1 of module M00024.
(2) Prephenate <=> 3-(4-Hydroxyphenyl)pyruvate. Prephenate + NAD+ <=> 3-(4-Hydroxyphenyl)pyruvate + CO2 + NADH + H+ (R01728, EC 1.3.1.12). Catalysed by chorismate mutase / prephenate dehydrogenase: tyrA.
(3) 3-(4-Hydroxyphenyl)pyruvate <=> L-Tyrosine. L-Tyrosine + 2-Oxoglutarate <=> 3-(4-Hydroxyphenyl)pyruvate + L-Glutamate (R00734, EC 2.6.1.57, 2.6.1.9). Catalysed by histidinol-phosphate aminotransferase: hisC; aromatic-amino-acid transaminase: P6287_01640.

## Histidine degradation, histidine => N-formiminoglutamate => glutamate (module M00045, complete in this genome)
(1) L-Histidine <=> Urocanate. L-Histidine <=> Urocanate + Ammonia (R01168, EC 4.3.1.3). Catalysed by histidine ammonia-lyase: hutH (P6287_06385), hutH (P6287_06435).
(2) Urocanate <=> 4-Imidazolone-5-propanoate. Reaction R02914.
(3) 4-Imidazolone-5-propanoate <=> N-Formimino-L-glutamate. 4-Imidazolone-5-propanoate + H2O <=> N-Formimino-L-glutamate (R02288, EC 3.5.2.7). Catalysed by imidazolonepropionase: hutI (P6287_06405).
(4) N-Formimino-L-glutamate <=> N-Formyl-L-glutamate. Reaction R02286.
(5) N-Formyl-L-glutamate <=> L-Glutamate. N-Formyl-L-glutamate + H2O <=> Formate + L-Glutamate (R00525, EC 3.5.1.68). Catalysed by N-formylglutamate deformylase: hutG (P6287_06410).

## Pantothenate biosynthesis, valine/L-aspartate => pantothenate (module M00119, complete in this genome)
(1) L-Valine <=> 3-Methyl-2-oxobutanoic acid. Reaction R01214.
(2) 3-Methyl-2-oxobutanoic acid <=> 2-Dehydropantoate. 5,10-Methylenetetrahydrofolate + 3-Methyl-2-oxobutanoic acid + H2O <=> Tetrahydrofolate + 2-Dehydropantoate (R01226, EC 2.1.2.11). Catalysed by 3-methyl-2-oxobutanoate hydroxymethyltransferase: panB (P6287_03780).
(3) 2-Dehydropantoate <=> (R)-Pantoate. Reaction R02472.
(4) New starting compound: L-Aspartate <=> beta-Alanine. L-Aspartate <=> beta-Alanine + CO2 (R00489, EC 4.1.1.11). Catalysed by aspartate 1-decarboxylase: panD (P6287_03770).
(5) (R)-Pantoate + beta-Alanine <=> Pantothenate. ATP + (R)-Pantoate + beta-Alanine <=> AMP + Diphosphate + Pantothenate (R02473, EC 6.3.2.1). Catalysed by pantoate--beta-alanine ligase: panC (P6287_03775).

## Proline biosynthesis, glutamate => proline (module M00015, complete in this genome)
(1) L-Glutamate <=> L-Glutamyl 5-phosphate. ATP + L-Glutamate <=> ADP + L-Glutamyl 5-phosphate (R00239, EC 2.7.2.11). Catalysed by glutamate 5-kinase: proB (P6287_04370).
(2) L-Glutamyl 5-phosphate <=> L-Glutamate 5-semialdehyde. L-Glutamate 5-semialdehyde + Orthophosphate + NADP+ <=> L-Glutamyl 5-phosphate + NADPH + H+ (R03313, EC 1.2.1.41). Catalysed by glutamate-5-semialdehyde dehydrogenase: proA (P6287_04375).
(3) L-Glutamate 5-semialdehyde <=> (S)-1-Pyrroline-5-carboxylate. L-Glutamate 5-semialdehyde <=> (S)-1-Pyrroline-5-carboxylate + H2O (R03314). Non-enzymatic.
(4) (S)-1-Pyrroline-5-carboxylate <=> L-Proline. L-Proline + NADP+ <=> (S)-1-Pyrroline-5-carboxylate + NADPH + H+ (R01251, EC 1.5.1.2). Catalysed by pyrroline-5-carboxylate reductase: proC (P6287_04625).

## Coenzyme A biosynthesis, pantothenate => CoA (module M00120, complete in this genome)
(1) Pantothenate <=> D-4'-Phosphopantothenate. ATP + Pantothenate <=> ADP + D-4'-Phosphopantothenate (R03018, EC 2.7.1.33). Catalysed by type I pantothenate kinase: coaA (P6287_01095).
(2) D-4'-Phosphopantothenate <=> (R)-4'-Phosphopantothenoyl-L-cysteine. Reaction R04230 or R04231.
(3) (R)-4'-Phosphopantothenoyl-L-cysteine <=> Pantetheine 4'-phosphate. Reaction R03269.
(4) Pantetheine 4'-phosphate <=> Dephospho-CoA. ATP + Pantetheine 4'-phosphate <=> Diphosphate + Dephospho-CoA (R03035, EC 2.7.7.3). Catalysed by pantetheine-phosphate adenylyltransferase: coaD (P6287_19035).
(5) Dephospho-CoA <=> CoA. ATP + Dephospho-CoA <=> ADP + CoA (R00130, EC 2.7.1.24). Catalysed by dephospho-CoA kinase: coaE (P6287_03610).
